alpha-Linolenic acid metabolism in Lentilactobacillus parabuchneri
Subsystem of Lactobacillus parabuchneri strain FAM21809 (Tjmoutinho/Lactobacillus), a genome-scale metabolic model of Lentilactobacillus parabuchneri. It holds 3 reactions and 3 genes.
The model file names no subsystems; reactions are grouped by the subsystem or pathway that their identifiers have in BiGG, VMH, KEGG or MetaCyc, so a group may be only a fragment of its pathway.

1. rxn07680, EC 1.1.1.211, 1.1.1.35
   NAD + 3-Hydroxy-OPC8-CoA <=> NADH + H+ + 3-Oxo-OPC8-CoA  (cytosol)
   Genes: 152331_._26_._peg_._1081 or 152331_._26_._peg_._1888 or 152331_._26_._peg_._965

2. rxn07688, EC 1.1.1.211, 1.1.1.35
   NAD + 3-Hydroxy-OPC4-CoA <=> NADH + H+ + 3-Oxo-OPC4-CoA  (cytosol)
   Genes: 152331_._26_._peg_._1081 or 152331_._26_._peg_._1888 or 152331_._26_._peg_._965

3. rxn07684, EC 1.1.1.211, 1.1.1.35
   NAD + 3-Hydroxy-OPC6-CoA <=> NADH + H+ + 3-Oxo-OPC6-CoA  (cytosol)
   Genes: 152331_._26_._peg_._1081 or 152331_._26_._peg_._1888 or 152331_._26_._peg_._965

Genes: 152331_._26_._peg_._1081, 152331_._26_._peg_._1888, 152331_._26_._peg_._965